One subsystem of Methylobacterium_sp__Leaf85_SEED_model (roschlec/phdproject), a genome-scale metabolic model of Methylobacterium sp. Leaf85: 7 reactions and 2 genes.
The model file names no subsystems; reactions are grouped by the subsystem or pathway that their identifiers have in BiGG, VMH, KEGG or MetaCyc, so a group may be only a fragment of its pathway.

1. beta-D-Glucosyl-2-coumarinate glucohydrolase, EC 3.2.1.21
   H2O + beta-D-Glucosyl-2-coumarinate <=> D-Glucose + 2-Coumarinate  (cytosol_0)
   Genes: fig|1736241.4.peg.102

2. S Adenosyl L methionine 3 4 dihydroxy trans cinnamate 3 O methyltransferase, EC 2.1.1.68
   S-Adenosyl-L-methionine + Caffeate <=> S-Adenosyl-homocysteine + H+ + Ferulate  (cytosol_0)
   Genes: fig|1736241.4.peg.4859

3. S adenosyl L methionine 3 4 dihydroxy trans cinnamate 3 O methyltransferase, EC 2.1.1.68
   S-Adenosyl-L-methionine + 5-Hydroxyconiferaldehyde <=> S-Adenosyl-homocysteine + H+ + Sinapaldehyde  (cytosol_0)
   Genes: fig|1736241.4.peg.4859

4. S Adenosyl L methionine 3 4 dihydroxy trans cinnamate 3 O methyltransferase, EC 2.1.1.68
   S-Adenosyl-L-methionine + 5-Hydroxyferulate <=> S-Adenosyl-homocysteine + H+ + Sinapate  (cytosol_0)
   Genes: fig|1736241.4.peg.4859

5. S adenosyl L methionine 3 4 dihydroxy trans cinnamate 3 O methyltransferase, EC 2.1.1.68
   S-Adenosyl-L-methionine + 5-Hydroxyconiferyl alcohol <=> S-Adenosyl-homocysteine + H+ + Sinapyl alcohol  (cytosol_0)
   Genes: fig|1736241.4.peg.4859

6. S adenosyl L methionine 3 4 dihydroxy trans cinnamate 3 O methyltransferase, EC 2.1.1.68
   S-Adenosyl-L-methionine + Caffeyl alcohol <=> S-Adenosyl-homocysteine + H+ + Coniferol  (cytosol_0)
   Genes: fig|1736241.4.peg.4859

7. caffeic aldehyde:3,4-dihydroxy-trans-cinnamate 3-O-methyltransferase, EC 2.1.1.68
   S-Adenosyl-L-methionine + Caffeyl aldehyde <=> S-Adenosyl-homocysteine + H+ + Ferulaldehyde  (cytosol_0)
   Genes: fig|1736241.4.peg.4859

Genes: fig|1736241.4.peg.102, fig|1736241.4.peg.4859

Subsystem: Phenylpropanoid biosynthesis